UMP biosynthesis II in an organism or community that the file does not name
Subsystem of Cecum.out.p_ctg.gfa.seq.fa.len.linear.fa.bin.762 (ParkinsonLab/ChickenGIT_modeling), a genome-scale metabolic model of an organism or community that the file does not name. It holds 11 reactions and 6 genes.

1. hydrogen-carbonate:L-glutamine amido-ligase (ADP-forming, carbamate-phosphorylating), EC 6.3.5.5, 2.7.2.9
   H2O + 2 ATP + L-Glutamine + H2CO3 -> Phosphate + 2 H+ + 2 ADP + Carbamoylphosphate + L-Glutamate  (cytosol)
   Genes: sequence_2_477067_478128 and sequence_2_478127_481303

2. Carbamoyl-phosphate:L-aspartate carbamoyltransferase, EC 2.1.3.2
   Carbamoylphosphate + L-Aspartate <-> Phosphate + H+ + N-Carbamoyl-L-aspartate  (cytosol)
   Genes: sequence_2_448158_449066

3. (S)-Dihydroorotate amidohydrolase, EC 3.5.2.3
   H2O + S-Dihydroorotate <-> H+ + N-Carbamoyl-L-aspartate  (cytosol)
   Genes: sequence_2_433010_434260

4. rxn07456, EC 6.3.5.5, 2.7.2.9
   2 ATP + NH3 + H2CO3 -> Phosphate + 2 H+ + 2 ADP + Carbamoylphosphate  (cytosol)
   Genes: sequence_2_477067_478128 and sequence_2_478127_481303

5. (S)-dihydroorotate:quinone oxidoreductase, EC 1.3.98.1, 1.3.3.1
   S-Dihydroorotate + Ubiquinone-8 -> Orotate + Ubiquinol-8  (cytosol)
   Genes: sequence_2_439377_440285

6. Orotidine-5'-phosphate:diphosphate phospho-alpha-D-ribosyl-transferase, EC 2.4.2.10
   PRPP + Orotate -> PPi + H+ + Orotidylic acid  (cytosol)

7. orotidine-5'-phosphate carboxy-lyase (UMP-forming), EC 4.1.1.23
   H+ + Orotidylic acid -> CO2 + UMP  (cytosol)
   Genes: sequence_2_434331_435236

8. dihydroorotic acid (menaquinone-8), EC 1.3.98.1, 1.3.3.1
   S-Dihydroorotate + Menaquinone 8 -> Orotate + Menaquinol 8  (cytosol)
   Genes: sequence_2_439377_440285

9. 5-fluorouridine monophosphate:diphosphate phospho-alpha-D-ribosyl-transferase, EC 2.4.2.10
   PRPP + 5-FU -> PPi + 5-Fluorouridine monophosphate  (cytosol)

10. Fumarate dependent DHORD, EC 1.3.98.1, 1.3.3.1
   Fumarate + S-Dihydroorotate -> Orotate + Succinate  (cytosol)
   Genes: sequence_2_439377_440285

11. Dihydroorotate dehydrogenase, EC 1.3.98.1, 1.3.3.1
   O2 + S-Dihydroorotate -> H2O2 + Orotate  (cytosol)
   Genes: sequence_2_439377_440285